Arginine and proline metabolism in Myxococcus stipitatus DSM 14675
Subsystem of KBase model GCF_000331735.1, a genome-scale metabolic model of Myxococcus stipitatus DSM 14675. It holds 28 reactions and 35 genes.
The model file names no subsystems; reactions are grouped by the subsystem or pathway that their identifiers have in BiGG, VMH, KEGG or MetaCyc, so a group may be only a fragment of its pathway.

1. trans-4-Hydroxy-L-proline 2-epimerase, EC 5.1.1.8
   trans-4-Hydroxy-L-proline <=> cis-4-Hydroxy-D-proline  (cytosol)
   Genes: MYSTI_RS03935
   KEGG R03296

2. cis-4-Hydroxy-D-proline:oxygen oxidoreductase (deaminating), EC 1.4.3.3
   O2 + cis-4-Hydroxy-D-proline => H2O2 + H+ + 1-Pyrroline-4-hydroxy-2-carboxylate  (cytosol)
   Genes: MYSTI_RS03940 and MYSTI_RS17940
   KEGG R04221

3. 1-Pyrroline-4-hydroxy-2-carboxylate aminohydrolase (decyclizing), EC 3.5.4.22
   NH3 + 2,5-Dioxopentanoate => H2O + H+ + 1-Pyrroline-4-hydroxy-2-carboxylate  (cytosol)
   Genes: MYSTI_RS03960
   KEGG R02280

4. L-glutamate 5-semialdehyde dehydratase (spontaneous)
   L-Glutamate5-semialdehyde => H2O + H+ + 1-Pyrroline-5-carboxylate  (cytosol)
   KEGG R03314

5. Proline dehydrogenase, EC 1.5.99.8
   FAD + L-Proline <=> FADH2 + 1-Pyrroline-5-carboxylate  (cytosol)
   Genes: MYSTI_RS39950

6. L-Arginine iminohydrolase, EC 3.5.3.6
   H2O + L-Arginine => NH3 + Citrulline  (cytosol)
   Genes: MYSTI_RS10215
   KEGG R00552

7. D-Proline:oxygen oxidoreductase (deaminating), EC 1.4.3.3
   O2 + D-Proline => H2O2 + H+ + 1-Pyrroline-2-carboxylate  (cytosol)
   Genes: MYSTI_RS03940 and MYSTI_RS17940
   KEGG R02894

8. N2-Acetyl-L-ornithine:2-oxoglutarate aminotransferase, EC 2.6.1.11
   2-Oxoglutarate + N-Acetylornithine <=> L-Glutamate + 2-Acetamido-5-oxopentanoate  (cytosol)
   Genes: MYSTI_RS17180
   KEGG R02283

9. ATP:L-glutamate 5-phosphotransferase, EC 2.7.2.11
   ATP + L-Glutamate <=> ADP + L-Glutamyl 5-phosphate  (cytosol)
   Genes: MYSTI_RS06845
   KEGG R00239

10. N2-Acetyl-L-ornithine:L-glutamate N-acetyltransferase, EC 2.3.1.35
   L-Glutamate + N-Acetylornithine => Ornithine + N-Acetyl-L-glutamate  (cytosol)
   KEGG R02282

11. L-ornithine ammonia-lyase (cyclizing; L-proline-forming), EC 4.3.1.12
   Ornithine => NH3 + L-Proline  (cytosol)
   Genes: MYSTI_RS40170 and MYSTI_RS21245 and MYSTI_RS38000
   KEGG R00671

12. N2-Acetyl-L-ornithine amidohydrolase, EC 3.5.1.14, 3.5.1.16
   H2O + N-Acetylornithine <=> Acetate + Ornithine  (cytosol)
   Genes: MYSTI_RS05290 and MYSTI_RS27750 and MYSTI_RS01245
   KEGG R00669

13. Carbamoyl-phosphate:L-ornithine carbamoyltransferase, EC 2.1.3.3
   Ornithine + Carbamoylphosphate => Phosphate + H+ + Citrulline  (cytosol)
   Genes: MYSTI_RS27740
   KEGG R01398

14. L-ornithine carboxy-lyase (putrescine-forming), EC 4.1.1.17
   Ornithine + H+ => CO2 + Putrescine  (cytosol)
   KEGG R00670

15. ATP:N-acetyl-L-glutamate 5-phosphotransferase, EC 2.7.2.8
   ATP + N-Acetyl-L-glutamate <=> ADP + n-acetylglutamyl-phosphate  (cytosol)
   Genes: MYSTI_RS27745
   KEGG R02649

16. N-acetyl-L-glutamate-5-semialdehyde:NADP+ 5-oxidoreductase (phosphrylating), EC 1.2.1.38
   NADPH + H+ + n-acetylglutamyl-phosphate => NADP + Phosphate + 2-Acetamido-5-oxopentanoate  (cytosol)
   Genes: MYSTI_RS06795 and MYSTI_RS27770
   KEGG R03443

17. 4-Guanidinobutanamide amidohydrolase, EC 3.5.1.4
   H2O + 4-Guanidinobutanamide => NH3 + 4-Guanidinobutanoate  (cytosol)
   Genes: MYSTI_RS11615
   KEGG R03180

18. L-arginine carboxy-lyase (agmatine-forming), EC 4.1.1.19
   L-Arginine + H+ => CO2 + Agmatine  (cytosol)
   Genes: MYSTI_RS15580
   KEGG R00566

19. Agmatine amidinohydrolase, EC 3.5.3.11
   H2O + Agmatine => Urea + Putrescine  (cytosol)
   Genes: MYSTI_RS24375 and MYSTI_RS30505
   KEGG R01157

20. Agmatine iminohydrolase, EC 3.5.3.12
   H2O + Agmatine => NH3 + N-Carbamoylputrescine  (cytosol)
   Genes: MYSTI_RS10340
   KEGG R01416

21. succinyl-CoA:L-arginine N2-succinyltransferase, EC 2.3.1.109
   L-Arginine + Succinyl-CoA => CoA + H+ + N2-Succinyl-L-arginine  (cytosol)
   Genes: MYSTI_RS35040
   KEGG R00832

22. N2-succinyl-L-arginine iminohydrolase (decarboxylating), EC 2.6.1.69, 3.5.3.23
   2 H2O + 2 H+ + N2-Succinyl-L-arginine => CO2 + 2 NH3 + N2-Succinyl-L-ornithine  (cytosol)
   Genes: MYSTI_RS05475
   KEGG R04189

23. L-Arginine amidinohydrolase, EC 3.5.3.1
   H2O + L-Arginine => Ornithine + Urea  (cytosol)
   Genes: MYSTI_RS12985
   KEGG R00551

24. trans-4-Hydroxy-L-proline:(acceptor) oxidoreductase, EC 1.5.-.-
   FAD + trans-4-Hydroxy-L-proline <=> FADH2 + 3-Hydroxy-L-1-pyrroline-5-carboxylate  (cytosol)
   Genes: MYSTI_RS39950
   KEGG R03295

25. 4-Aminobutyraldehyde:NAD+ oxidoreductase, EC 1.2.1.3
   H2O + NADP + 4-Aminobutanal => NADPH + 2 H+ + GABA  (cytosol)
   Genes: MYSTI_RS27455 and MYSTI_RS36525 and MYSTI_RS09805 and MYSTI_RS03140 and MYSTI_RS03145 and MYSTI_RS24680 and MYSTI_RS30885
   KEGG R01986

26. 4-aminobutanal:NAD+ 1-oxidoreductase, EC 1.2.1.-, 1.2.1.19, 1.2.1.3
   H2O + NAD + 4-Aminobutanal => NADH + 2 H+ + GABA  (cytosol)
   Genes: MYSTI_RS27455 and MYSTI_RS36525 and MYSTI_RS09805 and MYSTI_RS03140 and MYSTI_RS03145 and MYSTI_RS24680 and MYSTI_RS30885
   KEGG R02549

27. L-Glutamate 5-semialdehyde:NAD+ oxidoreductase, EC 1.2.1.88, 1.5.1.12
   H2O + NAD + L-Glutamate5-semialdehyde => NADH + L-Glutamate + 2 H+  (cytosol)
   Genes: MYSTI_RS32305
   KEGG R00245

28. Urea-1-carboxylate amidohydrolase, EC 3.5.1.54
   H2O + 3 H+ + Allophanate => 2 CO2 + 2 NH3  (cytosol)
   Genes: MYSTI_RS08355
   KEGG R00005

Genes: MYSTI_RS03935, MYSTI_RS06845, MYSTI_RS03960, MYSTI_RS10215, MYSTI_RS40170, MYSTI_RS21245, MYSTI_RS38000, MYSTI_RS39950, MYSTI_RS03940, MYSTI_RS17940, MYSTI_RS17180, MYSTI_RS11615, MYSTI_RS15580, MYSTI_RS35040, MYSTI_RS27745, MYSTI_RS12985, MYSTI_RS05290, MYSTI_RS27750, MYSTI_RS01245, MYSTI_RS24375, MYSTI_RS30505, MYSTI_RS27455, MYSTI_RS36525, MYSTI_RS09805, MYSTI_RS03140, MYSTI_RS03145, MYSTI_RS24680, MYSTI_RS30885, MYSTI_RS05475, MYSTI_RS06795, MYSTI_RS27770, MYSTI_RS32305, MYSTI_RS08355, MYSTI_RS10340, MYSTI_RS27740